One subsystem of Mada85 (Talon-Jost/SynCom), a genome-scale metabolic model of an organism or community that the file does not name: 40 reactions and 11 genes.

- H+ + L-Alanine + Pimeloyl-CoA => CO2 + CoA + 8-Amino-7-oxononanoate in the cytosol. 6-Carboxyhexanoyl-CoA:L-alanine C-carboxyhexanoyltransferase (decarboxylating) (EC 2.3.1.47), encoded by gnl_DSMZ_unitig_0_quiver_consensus_1597427_1596273.
- H+ + NADH + (2E)-Dodecenoyl-[acp] => NAD + Dodecanoyl-ACP in the cytosol. Dodecanoyl-[acyl-carrier protein]:malonyl-CoA C-acyltransferase(decarboxylating, oxoacyl- and enoyl-reducing) (EC 2.3.1.86), encoded by gnl_DSMZ_unitig_0_quiver_consensus_1211454_1209952 or gnl_DSMZ_unitig_0_quiver_consensus_1603439_1601883 or gnl_DSMZ_unitig_0_quiver_consensus_1694749_1694015 or gnl_DSMZ_unitig_0_quiver_consensus_230616_232151 or gnl_DSMZ_unitig_0_quiver_consensus_2468407_2469864 or gnl_DSMZ_unitig_0_quiver_consensus_3286444_3284924 or gnl_DSMZ_unitig_0_quiver_consensus_3290006_3288423 or gnl_DSMZ_unitig_0_quiver_consensus_516676_518130 or gnl_DSMZ_unitig_0_quiver_consensus_912853_911351.
- (R)-3-Hydroxybutanoyl-[acyl-carrier protein] => H2O + But-2-enoyl-[acyl-carrier protein] in the cytosol. (3R)-3-Hydroxybutanoyl-[acyl-carrier-protein] hydro-lyase (EC 4.2.1.59, 4.2.1.58, 4.2.1.60, 4.2.1.61), no gene assigned.
- H+ + NADH + But-2-enoyl-[acyl-carrier protein] => NAD + Butyryl-ACP in the cytosol. Butyryl-[acyl-carrier protein]:malonyl-CoA C-acyltransferase(decarboxylating, oxoacyl- and enoyl-reducing) (EC 2.3.1.86), encoded by gnl_DSMZ_unitig_0_quiver_consensus_1211454_1209952 or gnl_DSMZ_unitig_0_quiver_consensus_1603439_1601883 or gnl_DSMZ_unitig_0_quiver_consensus_1694749_1694015 or gnl_DSMZ_unitig_0_quiver_consensus_230616_232151 or gnl_DSMZ_unitig_0_quiver_consensus_2468407_2469864 or gnl_DSMZ_unitig_0_quiver_consensus_3286444_3284924 or gnl_DSMZ_unitig_0_quiver_consensus_3290006_3288423 or gnl_DSMZ_unitig_0_quiver_consensus_516676_518130 or gnl_DSMZ_unitig_0_quiver_consensus_912853_911351.
- (R)-3-Hydroxyacyl-[acyl-carrier protein] <=> H2O + But-2-enoyl-[acyl-carrier protein] in the cytosol. 3-hydroxyacyl-[acyl-carrier-protein] dehydratase (n-C4:0) (EC 4.2.1.59, 4.2.1.58, 4.2.1.60, 4.2.1.61), no gene assigned.
- D-3-Hydroxyhexanoyl-[acp] <=> H2O + (2E)-Hexenoyl-[acp] in the cytosol. (3R)-3-Hydroxybutanoyl-[acyl-carrier-protein] hydro-lyase (EC 2.3.1.86), encoded by gnl_DSMZ_unitig_0_quiver_consensus_1211454_1209952 or gnl_DSMZ_unitig_0_quiver_consensus_1603439_1601883 or gnl_DSMZ_unitig_0_quiver_consensus_230616_232151 or gnl_DSMZ_unitig_0_quiver_consensus_2468407_2469864 or gnl_DSMZ_unitig_0_quiver_consensus_3286444_3284924 or gnl_DSMZ_unitig_0_quiver_consensus_3290006_3288423 or gnl_DSMZ_unitig_0_quiver_consensus_516676_518130 or gnl_DSMZ_unitig_0_quiver_consensus_912853_911351.
- H+ + NADH + (2E)-Hexenoyl-[acp] => NAD + Hexanoyl-ACP in the cytosol. Hexanoyl-[acyl-carrier protein]:malonyl-CoA C-acyltransferase(decarboxylating, oxoacyl- and enoyl-reducing) (EC 2.3.1.86), encoded by gnl_DSMZ_unitig_0_quiver_consensus_1211454_1209952 or gnl_DSMZ_unitig_0_quiver_consensus_1603439_1601883 or gnl_DSMZ_unitig_0_quiver_consensus_1694749_1694015 or gnl_DSMZ_unitig_0_quiver_consensus_230616_232151 or gnl_DSMZ_unitig_0_quiver_consensus_2468407_2469864 or gnl_DSMZ_unitig_0_quiver_consensus_3286444_3284924 or gnl_DSMZ_unitig_0_quiver_consensus_3290006_3288423 or gnl_DSMZ_unitig_0_quiver_consensus_516676_518130 or gnl_DSMZ_unitig_0_quiver_consensus_912853_911351.
- R-3-hydroxypalmitoyl-acyl-carrierprotein- <=> H2O + (2E)-Hexadecenoyl-[acp] in the cytosol. (3R)-3-Hydroxypalmitoyl-[acyl-carrier-protein] hydro-lyase (EC 2.3.1.86), encoded by gnl_DSMZ_unitig_0_quiver_consensus_1211454_1209952 or gnl_DSMZ_unitig_0_quiver_consensus_1603439_1601883 or gnl_DSMZ_unitig_0_quiver_consensus_230616_232151 or gnl_DSMZ_unitig_0_quiver_consensus_2468407_2469864 or gnl_DSMZ_unitig_0_quiver_consensus_3286444_3284924 or gnl_DSMZ_unitig_0_quiver_consensus_3290006_3288423 or gnl_DSMZ_unitig_0_quiver_consensus_516676_518130 or gnl_DSMZ_unitig_0_quiver_consensus_912853_911351.
- H+ + NADH + (2E)-Hexadecenoyl-[acp] => NAD + hexadecanoyl-acp in the cytosol. Hexadecanoyl-[acyl-carrier protein]:malonyl-CoA C-acyltransferase(decarboxylating, oxoacyl- and enoyl-reducing) (EC 2.3.1.86), encoded by gnl_DSMZ_unitig_0_quiver_consensus_1211454_1209952 or gnl_DSMZ_unitig_0_quiver_consensus_1603439_1601883 or gnl_DSMZ_unitig_0_quiver_consensus_1694749_1694015 or gnl_DSMZ_unitig_0_quiver_consensus_230616_232151 or gnl_DSMZ_unitig_0_quiver_consensus_2468407_2469864 or gnl_DSMZ_unitig_0_quiver_consensus_3286444_3284924 or gnl_DSMZ_unitig_0_quiver_consensus_3290006_3288423 or gnl_DSMZ_unitig_0_quiver_consensus_516676_518130 or gnl_DSMZ_unitig_0_quiver_consensus_912853_911351.
- H+ + NADH + (2E)-Hexadecenoyl-[acp] => NAD + Palmitoyl-ACP in the cytosol. trans hexadecenoyl-[acp] reductase (EC 1.3.1.9), encoded by gnl_DSMZ_unitig_0_quiver_consensus_1694749_1694015.
- (R)-3-Hydroxyoctanoyl-[acyl-carrier protein] => H2O + (2E)-Octenoyl-[acp] in the cytosol. (3R)-3-Hydroxybutanoyl-[acyl-carrier-protein] hydro-lyase (EC 2.3.1.86), encoded by gnl_DSMZ_unitig_0_quiver_consensus_1211454_1209952 or gnl_DSMZ_unitig_0_quiver_consensus_1603439_1601883 or gnl_DSMZ_unitig_0_quiver_consensus_230616_232151 or gnl_DSMZ_unitig_0_quiver_consensus_2468407_2469864 or gnl_DSMZ_unitig_0_quiver_consensus_3286444_3284924 or gnl_DSMZ_unitig_0_quiver_consensus_3290006_3288423 or gnl_DSMZ_unitig_0_quiver_consensus_516676_518130 or gnl_DSMZ_unitig_0_quiver_consensus_912853_911351.
- H+ + NADH + (2E)-Octenoyl-[acp] => NAD + Octanoyl-ACP in the cytosol. Octanoyl-[acyl-carrier protein]:malonyl-CoA C-acyltransferase(decarboxylating, oxoacyl- and enoyl-reducing) (EC 2.3.1.86), encoded by gnl_DSMZ_unitig_0_quiver_consensus_1211454_1209952 or gnl_DSMZ_unitig_0_quiver_consensus_1603439_1601883 or gnl_DSMZ_unitig_0_quiver_consensus_1694749_1694015 or gnl_DSMZ_unitig_0_quiver_consensus_230616_232151 or gnl_DSMZ_unitig_0_quiver_consensus_2468407_2469864 or gnl_DSMZ_unitig_0_quiver_consensus_3286444_3284924 or gnl_DSMZ_unitig_0_quiver_consensus_3290006_3288423 or gnl_DSMZ_unitig_0_quiver_consensus_516676_518130 or gnl_DSMZ_unitig_0_quiver_consensus_912853_911351.
- HMA <=> H2O + (2E)-Tetradecenoyl-[acp] in the cytosol. (3R)-3-Hydroxypalmitoyl-[acyl-carrier-protein] hydro-lyase (EC 2.3.1.86), encoded by gnl_DSMZ_unitig_0_quiver_consensus_1211454_1209952 or gnl_DSMZ_unitig_0_quiver_consensus_1603439_1601883 or gnl_DSMZ_unitig_0_quiver_consensus_230616_232151 or gnl_DSMZ_unitig_0_quiver_consensus_2468407_2469864 or gnl_DSMZ_unitig_0_quiver_consensus_3286444_3284924 or gnl_DSMZ_unitig_0_quiver_consensus_3290006_3288423 or gnl_DSMZ_unitig_0_quiver_consensus_516676_518130 or gnl_DSMZ_unitig_0_quiver_consensus_912853_911351.
- H+ + NADH + (2E)-Tetradecenoyl-[acp] => NAD + Myristoyl-ACP in the cytosol. Tetradecanoyl-[acyl-carrier protein]:malonyl-CoA C-acyltransferase(decarboxylating, oxoacyl- and enoyl-reducing) (EC 2.3.1.86), encoded by gnl_DSMZ_unitig_0_quiver_consensus_1211454_1209952 or gnl_DSMZ_unitig_0_quiver_consensus_1603439_1601883 or gnl_DSMZ_unitig_0_quiver_consensus_1694749_1694015 or gnl_DSMZ_unitig_0_quiver_consensus_230616_232151 or gnl_DSMZ_unitig_0_quiver_consensus_2468407_2469864 or gnl_DSMZ_unitig_0_quiver_consensus_3286444_3284924 or gnl_DSMZ_unitig_0_quiver_consensus_3290006_3288423 or gnl_DSMZ_unitig_0_quiver_consensus_516676_518130 or gnl_DSMZ_unitig_0_quiver_consensus_912853_911351.
- NADP + R-3-hydroxypalmitoyl-acyl-carrierprotein- <=> H+ + NADPH + 3-oxohexadecanoyl-acp in the cytosol. (3R)-3-Hydroxypalmitoyl-[acyl-carrier-protein]:NADP+ oxidoreductase (EC 2.3.1.86), encoded by gnl_DSMZ_unitig_0_quiver_consensus_1211454_1209952 or gnl_DSMZ_unitig_0_quiver_consensus_1603439_1601883 or gnl_DSMZ_unitig_0_quiver_consensus_230616_232151 or gnl_DSMZ_unitig_0_quiver_consensus_2468407_2469864 or gnl_DSMZ_unitig_0_quiver_consensus_3286444_3284924 or gnl_DSMZ_unitig_0_quiver_consensus_3290006_3288423 or gnl_DSMZ_unitig_0_quiver_consensus_511825_511067 or gnl_DSMZ_unitig_0_quiver_consensus_516676_518130 or gnl_DSMZ_unitig_0_quiver_consensus_912853_911351.
- NADP + D-3-Hydroxyhexanoyl-[acp] <=> H+ + NADPH + 3-Oxohexanoyl-[acp] in the cytosol. (3R)-3-Hydroxyhexanoyl-[acyl-carrier-protein]:NADP+ oxidoreductase (EC 2.3.1.86), encoded by gnl_DSMZ_unitig_0_quiver_consensus_1211454_1209952 or gnl_DSMZ_unitig_0_quiver_consensus_1603439_1601883 or gnl_DSMZ_unitig_0_quiver_consensus_230616_232151 or gnl_DSMZ_unitig_0_quiver_consensus_2468407_2469864 or gnl_DSMZ_unitig_0_quiver_consensus_3286444_3284924 or gnl_DSMZ_unitig_0_quiver_consensus_3290006_3288423 or gnl_DSMZ_unitig_0_quiver_consensus_511825_511067 or gnl_DSMZ_unitig_0_quiver_consensus_516676_518130 or gnl_DSMZ_unitig_0_quiver_consensus_912853_911351.
- H+ + NADPH + 3-oxodecanoyl-acp => NADP + (R)-3-Hydroxydecanoyl-[acyl-carrier protein] in the cytosol. (3R)-3-Hydroxydecanoyl-[acyl-carrier-protein]:NADP+ oxidoreductase (EC 2.3.1.86), encoded by gnl_DSMZ_unitig_0_quiver_consensus_1211454_1209952 or gnl_DSMZ_unitig_0_quiver_consensus_1603439_1601883 or gnl_DSMZ_unitig_0_quiver_consensus_230616_232151 or gnl_DSMZ_unitig_0_quiver_consensus_2468407_2469864 or gnl_DSMZ_unitig_0_quiver_consensus_3286444_3284924 or gnl_DSMZ_unitig_0_quiver_consensus_3290006_3288423 or gnl_DSMZ_unitig_0_quiver_consensus_511825_511067 or gnl_DSMZ_unitig_0_quiver_consensus_516676_518130 or gnl_DSMZ_unitig_0_quiver_consensus_912853_911351.
- (R)-3-Hydroxydecanoyl-[acyl-carrier protein] <=> H2O + (2E)-Decenoyl-[acp] in the cytosol. (3R)-3-Hydroxybutanoyl-[acyl-carrier-protein] hydro-lyase (EC 2.3.1.86), encoded by gnl_DSMZ_unitig_0_quiver_consensus_1211454_1209952 or gnl_DSMZ_unitig_0_quiver_consensus_1603439_1601883 or gnl_DSMZ_unitig_0_quiver_consensus_230616_232151 or gnl_DSMZ_unitig_0_quiver_consensus_2468407_2469864 or gnl_DSMZ_unitig_0_quiver_consensus_3286444_3284924 or gnl_DSMZ_unitig_0_quiver_consensus_3290006_3288423 or gnl_DSMZ_unitig_0_quiver_consensus_516676_518130 or gnl_DSMZ_unitig_0_quiver_consensus_912853_911351.
- H+ + NADH + (2E)-Decenoyl-[acp] => NAD + Decanoyl-ACP in the cytosol. Decanoyl-[acyl-carrier protein]:malonyl-CoA C-acyltransferase(decarboxylating, oxoacyl- and enoyl-reducing) (EC 2.3.1.86), encoded by gnl_DSMZ_unitig_0_quiver_consensus_1211454_1209952 or gnl_DSMZ_unitig_0_quiver_consensus_1603439_1601883 or gnl_DSMZ_unitig_0_quiver_consensus_1694749_1694015 or gnl_DSMZ_unitig_0_quiver_consensus_230616_232151 or gnl_DSMZ_unitig_0_quiver_consensus_2468407_2469864 or gnl_DSMZ_unitig_0_quiver_consensus_3286444_3284924 or gnl_DSMZ_unitig_0_quiver_consensus_3290006_3288423 or gnl_DSMZ_unitig_0_quiver_consensus_516676_518130 or gnl_DSMZ_unitig_0_quiver_consensus_912853_911351.
- NADP + (R)-3-Hydroxybutanoyl-[acyl-carrier protein] <=> H+ + NADPH + Acetoacetyl-ACP in the cytosol. (3R)-3-Hydroxybutanoyl-[acyl-carrier protein]:NADP+ oxidoreductase (EC 2.3.1.86), encoded by gnl_DSMZ_unitig_0_quiver_consensus_1211454_1209952 or gnl_DSMZ_unitig_0_quiver_consensus_1603439_1601883 or gnl_DSMZ_unitig_0_quiver_consensus_230616_232151 or gnl_DSMZ_unitig_0_quiver_consensus_2468407_2469864 or gnl_DSMZ_unitig_0_quiver_consensus_3286444_3284924 or gnl_DSMZ_unitig_0_quiver_consensus_3290006_3288423 or gnl_DSMZ_unitig_0_quiver_consensus_511825_511067 or gnl_DSMZ_unitig_0_quiver_consensus_516676_518130 or gnl_DSMZ_unitig_0_quiver_consensus_912853_911351.
- NADP + D-3-Hydroxydodecanoyl-[acp] <=> H+ + NADPH + 3-oxododecanoyl-acp in the cytosol. (3R)-3-Hydroxydodecanoyl-[acyl-carrier-protein]:NADP+ oxidoreductase (EC 2.3.1.86), encoded by gnl_DSMZ_unitig_0_quiver_consensus_1211454_1209952 or gnl_DSMZ_unitig_0_quiver_consensus_1603439_1601883 or gnl_DSMZ_unitig_0_quiver_consensus_230616_232151 or gnl_DSMZ_unitig_0_quiver_consensus_2468407_2469864 or gnl_DSMZ_unitig_0_quiver_consensus_3286444_3284924 or gnl_DSMZ_unitig_0_quiver_consensus_3290006_3288423 or gnl_DSMZ_unitig_0_quiver_consensus_511825_511067 or gnl_DSMZ_unitig_0_quiver_consensus_516676_518130 or gnl_DSMZ_unitig_0_quiver_consensus_912853_911351.
- NADP + (R)-3-Hydroxyoctanoyl-[acyl-carrier protein] <=> H+ + NADPH + 3-oxooctanoyl-acp in the cytosol. (3R)-3-Hydroxyoctanoyl-[acyl-carrier-protein]:NADP+ oxidoreductase (EC 2.3.1.86), encoded by gnl_DSMZ_unitig_0_quiver_consensus_1211454_1209952 or gnl_DSMZ_unitig_0_quiver_consensus_1603439_1601883 or gnl_DSMZ_unitig_0_quiver_consensus_230616_232151 or gnl_DSMZ_unitig_0_quiver_consensus_2468407_2469864 or gnl_DSMZ_unitig_0_quiver_consensus_3286444_3284924 or gnl_DSMZ_unitig_0_quiver_consensus_3290006_3288423 or gnl_DSMZ_unitig_0_quiver_consensus_511825_511067 or gnl_DSMZ_unitig_0_quiver_consensus_516676_518130 or gnl_DSMZ_unitig_0_quiver_consensus_912853_911351.
- NADP + HMA <=> H+ + NADPH + 3-oxotetradecanoyl-acp in the cytosol. (3R)-3-Hydroxytetradecanoyl-[acyl-carrier-protein]:NADP+ oxidoreductase (EC 2.3.1.86), encoded by gnl_DSMZ_unitig_0_quiver_consensus_1211454_1209952 or gnl_DSMZ_unitig_0_quiver_consensus_1603439_1601883 or gnl_DSMZ_unitig_0_quiver_consensus_230616_232151 or gnl_DSMZ_unitig_0_quiver_consensus_2468407_2469864 or gnl_DSMZ_unitig_0_quiver_consensus_3286444_3284924 or gnl_DSMZ_unitig_0_quiver_consensus_3290006_3288423 or gnl_DSMZ_unitig_0_quiver_consensus_511825_511067 or gnl_DSMZ_unitig_0_quiver_consensus_516676_518130 or gnl_DSMZ_unitig_0_quiver_consensus_912853_911351.
- H+ + NADH + trans-2,3-Dehydroacyl-[acyl-carrier protein] => NAD + Acyl-[acyl-carrier protein] in the cytosol. acyl-[acyl-carrier-protein]:NAD+ oxidoreductase (EC 1.3.1.9), encoded by gnl_DSMZ_unitig_0_quiver_consensus_1694749_1694015.
- R-3-hydroxypalmitoyl-acyl-carrierprotein- <=> H2O + 2-Hexadecenoyl-[acyl-carrier protein] in the cytosol. (3R)-3-Hydroxypalmitoyl-[acyl-carrier protein] hydro-lyase (EC 4.2.1.59, 4.2.1.58, 4.2.1.60, 4.2.1.61), no gene assigned.
- H+ + NADH + (2E)-Octadecenoyl-[acp] => NAD + Stearoyl-[acyl-carrier protein] in the cytosol. rxn07579 (EC 1.3.1.9), encoded by gnl_DSMZ_unitig_0_quiver_consensus_1694749_1694015.
- H+ + NADPH + 3-oxo-cis-dodec-5-enoyl-[acyl-carrier protein] <=> NADP + (R)-3-hydroxy-cis-dodec-5-enoyl-[acyl-carrier protein] in the cytosol. 3-oxoacyl-[acyl-carrier-protein] reductase (n-C12:1) (EC 1.1.1.100), encoded by gnl_DSMZ_unitig_0_quiver_consensus_511825_511067.
- (R)-3-hydroxy-cis-dodec-5-enoyl-[acyl-carrier protein] => H2O + trans-3-cis-5-dodecenoyl-[acyl-carrier protein] in the cytosol. 3-hydroxyacyl-[acyl-carrier-protein] dehydratase (n-C12:1) (EC 4.2.1.59, 4.2.1.58, 4.2.1.60, 4.2.1.61), no gene assigned.
- H+ + NADH + trans-3-cis-5-dodecenoyl-[acyl-carrier protein] <=> NAD + cis-dodec-5-enoyl-[acyl-carrier protein] in the cytosol. enoyl-[acyl-carrier-protein] reductase (NADH) (n-C12:1) (EC 1.3.1.9), encoded by gnl_DSMZ_unitig_0_quiver_consensus_1694749_1694015.
- H+ + NADPH + 3-oxo-cis-myristol-7-eoyl-[acyl-carrier protein] <=> NADP + (R)-3-hydroxy-cis-myristol-7-eoyl-[acyl-carrier protein] in the cytosol. 3-oxoacyl-[acyl-carrier-protein] reductase (n-C14:1) (EC 1.1.1.100), encoded by gnl_DSMZ_unitig_0_quiver_consensus_511825_511067.
- (R)-3-hydroxy-cis-myristol-7-eoyl-[acyl-carrier protein] => H2O + trans-3-cis-7-myristoleoyl-[acyl-carrier protein] in the cytosol. 3-hydroxyacyl-[acyl-carrier-protein] dehydratase (n-C14:1) (EC 4.2.1.59, 4.2.1.58, 4.2.1.60, 4.2.1.61), no gene assigned.
- H+ + NADH + trans-3-cis-7-myristoleoyl-[acyl-carrier protein] <=> NAD + Tetradecenoyl-ACP in the cytosol. enoyl-[acyl-carrier-protein] reductase (NADH) (n-C14:1) (EC 1.3.1.9), encoded by gnl_DSMZ_unitig_0_quiver_consensus_1694749_1694015.
- H+ + NADPH + 3-oxo-cis-palm-9-eoyl-[acyl-carrier protein] <=> NADP + (R)-3-hydroxy-cis-palm-9-eoyl-[acyl-carrier protein] in the cytosol. 3-oxoacyl-[acyl-carrier-protein] reductase (n-C16:1) (EC 1.1.1.100), encoded by gnl_DSMZ_unitig_0_quiver_consensus_511825_511067.
- (R)-3-hydroxy-cis-palm-9-eoyl-[acyl-carrier protein] => H2O + trans-3-cis-9-palmitoleoyl-[acyl-carrier protein] in the cytosol. 3-hydroxyacyl-[acyl-carrier-protein] dehydratase (n-C16:1) (EC 4.2.1.59, 4.2.1.58, 4.2.1.60, 4.2.1.61), no gene assigned.
- H+ + NADH + trans-3-cis-9-palmitoleoyl-[acyl-carrier protein] <=> NAD + Hexadecenoyl-ACP in the cytosol. enoyl-[acyl-carrier-protein] reductase (NADH) (n-C16:1) (EC 1.3.1.9), encoded by gnl_DSMZ_unitig_0_quiver_consensus_1694749_1694015.
- H+ + NADPH + 3-Oxooctadecanoyl-[acyl-carrier protein] <=> NADP + R-3-Hydroxyoctadecanoyl-acyl-carrierprotein- in the cytosol. 3-oxoacyl-[acyl-carrier-protein] reductase (n-C18:0) (EC 1.1.1.100), encoded by gnl_DSMZ_unitig_0_quiver_consensus_511825_511067.
- R-3-Hydroxyoctadecanoyl-acyl-carrierprotein- => H2O + trans-octadec-2-enoyl-[acyl-carrier protein] in the cytosol. 3-hydroxyacyl-[acyl-carrier-protein] dehydratase (n-C18:0) (EC 4.2.1.59, 4.2.1.58, 4.2.1.60, 4.2.1.61), no gene assigned.
- H+ + NADPH + 3-oxo-cis-vacc-11-enoyl-[acyl-carrier protein] <=> NADP + (R)-3-hydroxy-cis-vacc-11-enoyl-[acyl-carrier protein] in the cytosol. 3-oxoacyl-[acyl-carrier-protein] reductase (n-C18:1) (EC 1.1.1.100), encoded by gnl_DSMZ_unitig_0_quiver_consensus_511825_511067.
- (R)-3-hydroxy-cis-vacc-11-enoyl-[acyl-carrier protein] => H2O + trans-3-cis-11-vacceoyl-[acyl-carrier protein] in the cytosol. 3-hydroxyacyl-[acyl-carrier-protein] dehydratase (n-C18:1) (EC 4.2.1.59, 4.2.1.58, 4.2.1.60, 4.2.1.61), no gene assigned.
- H+ + NADH + trans-3-cis-11-vacceoyl-[acyl-carrier protein] <=> NAD + Octadecenoyl-ACP in the cytosol. enoyl-[acyl-carrier-protein] reductase (NADH) (n-C18:1) (EC 1.3.1.9), encoded by gnl_DSMZ_unitig_0_quiver_consensus_1694749_1694015.

Genes: gnl_DSMZ_unitig_0_quiver_consensus_1597427_1596273, gnl_DSMZ_unitig_0_quiver_consensus_1211454_1209952, gnl_DSMZ_unitig_0_quiver_consensus_1603439_1601883, gnl_DSMZ_unitig_0_quiver_consensus_1694749_1694015, gnl_DSMZ_unitig_0_quiver_consensus_230616_232151, gnl_DSMZ_unitig_0_quiver_consensus_2468407_2469864, gnl_DSMZ_unitig_0_quiver_consensus_3286444_3284924, gnl_DSMZ_unitig_0_quiver_consensus_3290006_3288423, gnl_DSMZ_unitig_0_quiver_consensus_516676_518130, gnl_DSMZ_unitig_0_quiver_consensus_912853_911351, gnl_DSMZ_unitig_0_quiver_consensus_511825_511067

Subsystem: 8-amino-7-oxononanoate biosynthesis IV